ijo1366_netrxn_irreversible (dmccloskey/SBaaS), a genome-scale metabolic model of Escherichia coli str. K-12 substr. MG1655: subsystems with one or two reactions

Cell Envelope Biosynthesis
1. D-alanine-D-alanine ligase (reversible) (ALAALAr), EC 6.3.2.4
   2 D-Alanine + ATP → ADP + H+ + D-Alanyl-D-alanine + Phosphate  (cytoplasm)
   Genes: ddlA or ddlB
2. UTP-glucose-1-phosphate uridylyltransferase (irreversible) (GALUi), EC 2.7.7.64, 2.7.7.9
   D-Glucose 1-phosphate + UTP + H+ → Diphosphate + UDPglucose  (cytoplasm)
   Genes: galU

Transport, Outer Membrane
1. Cob(1)alamin transport via ton system (extermal) (CBL1tonex)
   Cob(I)alamin [extracellular] + H+ [periplasm] → H+ [cytoplasm] + Cob(I)alamin [periplasm]
   Genes: btuB and (tonB and exbD and exbB)
2. D-glucose transport via diffusion (extracellular to periplasm) irreversible (GLCtexi)
   D-Glucose [extracellular] → D-Glucose [periplasm]
   Genes: lamB

Methylglyoxal Metabolism
1. lacaldehyde reductase (R-propane-1,2-diol forming) (LCARR), EC 1.1.1.77
   D-Lactaldehyde + H+ + Nicotinamide adenine dinucleotide - reduced → (R)-Propane-1,2-diol + Nicotinamide adenine dinucleotide  (cytoplasm)
2. LCARR_reverse
   Nicotinamide adenine dinucleotide + (R)-Propane-1,2-diol → H+ + D-Lactaldehyde + Nicotinamide adenine dinucleotide - reduced  (cytoplasm)

Histidine Metabolism
1. phosphoribosylpyrophosphate synthetase (PRPPS), EC 2.7.6.1
   ATP + alpha-D-Ribose 5-phosphate → AMP + 5-Phospho-alpha-D-ribose 1-diphosphate + H+  (cytoplasm)
   Genes: prs
2. PRPPS_reverse
   5-Phospho-alpha-D-ribose 1-diphosphate + AMP + H+ → alpha-D-Ribose 5-phosphate + ATP  (cytoplasm)
   Genes: prs